Lactobacillus reuteri strain P43 (Tjmoutinho/Lactobacillus), a genome-scale metabolic model of Limosilactobacillus reuteri: subsystems with one or two reactions
The model file names no subsystems; reactions are grouped by the subsystem or pathway that their identifiers have in BiGG, VMH, KEGG or MetaCyc, so a group may be only a fragment of its pathway.

Sphingolipid metabolism
- H2O + LacCer ⇌ Galactose + Glucocerebroside in the cytosol. beta-D-Galactosyl-1,4-beta-D-glucosylceramide galactohydrolase (EC 3.2.1.23), encoded by 1598_._179_._peg_._1961.
- H2O + LacCer ⇌ beta D-Galactose + Glucocerebroside in the cytosol. beta-D-Galactosyl-1,4-beta-D-glucosylceramide galactohydrolase (EC 3.2.1.23), encoded by 1598_._179_._peg_._1961.

Benzoate degradation
- NADP + (S)-3-Hydroxybutyryl-CoA ⇌ NADPH + H+ + Acetoacetyl-CoA in the cytosol. (S)-3-Hydroxybutanoyl-CoA:NADP+ oxidoreductase (EC 1.1.1.157), encoded by 1598_._179_._peg_._305 or 1598_._179_._peg_._305.
- H+ + 4-Carboxymuconolactone → CO2 + 3-oxoadipate-enol-lactone in the cytosol. 4-Carboxymuconolactone carboxy-lyase (EC 4.1.1.44), encoded by 1598_._179_._peg_._1207 or 1598_._179_._peg_._1208.

Limonene and pinene degradation
- H2O + NAD + trans-2-Methyl-5-isopropylhexa-2,5-dienal ⇌ NADH + 2 H+ + trans-2-Methyl-5-isopropylhexa-2,5-dienoic acid in the cytosol. trans-2-Methyl-5-isopropylhexa-2,5-dienal dehydrogenase (EC 1.2.1.-), encoded by 1598_._179_._peg_._830.
- H2O + NAD + cis-2-Methyl-5-isopropylhexa-2,5-dienal ⇌ NADH + 2 H+ + cis-2-Methyl-5-isopropylhexa-2,5-dienoic acid in the cytosol. cis-2-Methyl-5-isopropylhexa-2,5-dienal dehydrogenase (EC 1.2.1.-), encoded by 1598_._179_._peg_._830.

S-adenosyl-L-methionine cycle I
- S-Ribosylhomocysteine → Homocysteine + 4-5-dihydroxy-2-3-pentanedione in the cytosol. S-ribosylhomocysteine lyase (EC 4.4.1.21), encoded by 1598_._179_._peg_._683.

Methane metabolism
- ATP + D-fructose-6-phosphate ⇌ ADP + H+ + D-fructose-1,6-bisphosphate in the cytosol. ATP:D-fructose-6-phosphate 1-phosphotransferase (EC 2.7.1.11), encoded by 1598_._179_._peg_._1469 or 1598_._179_._peg_._1538.
- D-fructose-1,6-bisphosphate ⇌ Glycerone-phosphate + Glyceraldehyde3-phosphate in the cytosol. D-fructose-1,6-bisphosphate D-glyceraldehyde-3-phosphate-lyase (glycerone-phosphate-forming) (EC 4.1.2.13), encoded by 1598_._179_._peg_._1366.

(aminomethyl)phosphonate degradation
- H2O + PPi → 2 Phosphate + H+ in the cytosol. diphosphate phosphohydrolase (EC 3.6.1.1), encoded by 1598_._179_._peg_._129.

Vitamin B6 metabolism
- H2O + NAD + D-Erythrose4-phosphate → NADH + 2 H+ + 4-Phosphoerythronate in the cytosol. D-erythrose 4-phosphate:NAD+ oxidoreductase (EC 1.2.1.72), encoded by 1598_._179_._peg_._1023.
- L-Glutamine + Glyceraldehyde3-phosphate + D-Ribulose5-phosphate → 3 H2O + Phosphate + Pyridoxal phosphate + L-Glutamate + H+ in the cytosol. Pyridoxal 5-phosphate synthase, no gene assigned.

Phosphonate and phosphinate metabolism
- CTP + Ciliatine ⇌ PPi + H+ + CMPciliatine in the cytosol. CTP:ethanolamine-phosphate cytidylyltransferase (EC 2.7.7.14), encoded by 1598_._179_._peg_._1698.

Ascorbate and aldarate metabolism
- D-Mucic acid → H2O + 5-Dehydro-4-deoxy-D-glucarate in the cytosol. galactarate hydro-lyase (5-dehydro-4-deoxy-D-glucarate-forming) (EC 4.2.1.42), encoded by 1598_._179_._peg_._1850 or 1598_._179_._peg_._554.
- Phosphate + H+ + GDP-L-galactose ⇌ GDP + L-Galactose 1-phosphate in the cytosol. rxn07493 (EC 2.7.7.-, 2.7.7.69), encoded by 1598_._179_._peg_._147.

Taurine and hypotaurine metabolism
- ATP + Acetate ⇌ ADP + Acetylphosphate in the cytosol. ATP:acetate phosphotransferase (EC 2.7.2.1, 2.7.2.15), encoded by 1598_._179_._peg_._1992.
- Phosphate + Acetyl-CoA ⇌ CoA + Acetylphosphate in the cytosol. acetyl-CoA:phosphate acetyltransferase (EC 2.3.1.8), encoded by 1598_._179_._peg_._361.

Inositol phosphate metabolism
- H2O + Inositol 1-phosphate → Phosphate + L-Inositol in the cytosol. 1D-myo-Inositol 1-phosphate phosphohydrolase (EC 3.1.3.25), encoded by 1598_._179_._peg_._845.
- H2O + Inositol 4-phosphate → Phosphate + L-Inositol in the cytosol. 1D-myo-Inositol 4-phosphate phosphohydrolase (EC 3.1.3.25), encoded by 1598_._179_._peg_._845.

pyruvate fermentation to opines
- H2O + NAD + beta-Alanopine ⇌ NADH + Pyruvate + H+ + beta-Alanine in the cytosol. N-(D-1-carboxyethyl)-beta-alanine:NAD+ oxidoreductase (beta-alanine-forming) (EC 1.5.1.26), encoded by 1598_._179_._peg_._144.

L-proline biosynthesis II (from arginine)
- H2O + 2 H+ + Citrulline ⇌ CO2 + NH3 + Ornithine in the cytosol. L-Citrulline N5-carbamoyldihydrolase (EC 3.5.1.20), encoded by 1598_._179_._peg_._183.

Steroid biosynthesis
- S-Adenosyl-L-methionine + Cycloartenol ⇌ S-Adenosyl-homocysteine + H+ + 24-Methylenecycloartanol in the cytosol. rxn07312 (EC 2.1.1.41), encoded by 1598_._179_._peg_._145.
- S-Adenosyl-L-methionine + Zymosterol ⇌ S-Adenosyl-homocysteine + H+ + Fecosterol in the cytosol. S-Adenosyl-L-methionine:zymosterol C-methyltransferase (EC 2.1.1.41), encoded by 1598_._179_._peg_._145.

fructan biosynthesis
- 2 Sucrose ⇌ D-Glucose + 1F-beta-D-Fructosylsucrose in the cytosol. sucrose:sucrose 1'-beta-D-fructosyltransferase (EC 2.4.1.99), encoded by 1598_._179_._peg_._1934 or 1598_._179_._peg_._913.

glycerol degradation I
- Glycerol [cytosol] ⇌ Glycerol [extracellular]. glycerol transport in/out via diffusion reversible, encoded by 1598_._179_._peg_._1865.

citrate lyase activation
- ATP + Dephospho-CoA ⇌ Adenine + 2'-(5''-triphosphoribosyl)-3'-dephospho-CoA in the cytosol. ATP:3'-dephospho-CoA 5-triphosphoribosyltransferase (EC 2.4.2.52, 2.7.8.25), encoded by 1598_._179_._peg_._448.

Clavulanic acid biosynthesis
- L-Arginine + Glyceraldehyde3-phosphate ⇌ Phosphate + H+ + L-N2-(2-Carboxyethyl)arginine in the cytosol. rxn03762 (EC 2.5.1.66), encoded by 1598_._179_._peg_._1374 or 1598_._179_._peg_._462.

Carbon fixation in photosynthetic organisms
- Sedoheptulose 1,7-bisphosphate ⇌ Glycerone-phosphate + D-Erythrose4-phosphate in the cytosol. Sedoheptulose 1,7-bisphosphate D-glyceraldehyde-3-phosphate-lyase (EC 4.1.2.-, 4.1.2.13), encoded by 1598_._179_._peg_._1366.
- Phosphate + D-fructose-6-phosphate → H2O + Acetylphosphate + D-Erythrose4-phosphate in the cytosol. D-fructose-6-phosphate D-erythrose-4-phosphate-lyase (adding phosphate; acetyl-phosphate-forming) (EC 4.1.2.22), encoded by 1598_._179_._peg_._780.

Aminobenzoate degradation
- H2O + Benzamide → NH3 + Benzoate in the cytosol. Acylamide aminohydrolase (EC 3.5.1.4), encoded by 1598_._179_._peg_._977.

acetyl-CoA fermentation to butanoate II
- NADP + 3-Hydroxybutanoyl-CoA ⇌ NADPH + 2 H+ + Acetoacetyl-CoA in the cytosol. (S)-3-Hydroxybutanoyl-CoA:NADP+ oxidoreductase (EC 1.1.1.157, 1.1.1.36), encoded by 1598_._179_._peg_._305.

Synthesis and degradation of ketone bodies
- H2O + Acetyl-CoA + Acetoacetyl-CoA → CoA + H+ + HMG-CoA in the cytosol. acetyl-CoA:acetoacetyl-CoA C-acetyltransferase (thioester-hydrolysing, carboxymethyl-forming) (EC 2.3.3.10, 4.1.3.5), encoded by 1598_._179_._peg_._288.

1,3-propanediol biosynthesis (engineered)
- D-Glucose [extracellular] + H+ [extracellular] ⇌ D-Glucose [cytosol] + H+ [cytosol]. D-glucose transport in via proton symport, encoded by 1598_._179_._peg_._369.

Ether lipid metabolism
- CMP + 2 H+ + Plasmenylethanolamine ⇌ CDPethanolamine + 1-Alkenyl-2-acylglycerol in the cytosol. rxn07261 (EC 2.7.8.1), encoded by 1598_._179_._peg_._800.
- CDPethanolamine + 1-Alkyl-2-acylglycerol ⇌ CMP + 2 H+ + 1-Alkyl-2-acylglycerophosphoethanolamine in the cytosol. CDPethanolamine:1-alkyl-2-acylglycerol ethanolaminephosphotransferase (EC 2.7.8.1), encoded by 1598_._179_._peg_._800.

Lipoic acid metabolism
- ATP + Lipoate ⇌ PPi + Lipoyl-AMP in the cytosol. ATP:lipoate adenylyltransferase (EC 2.7.7.63), encoded by 1598_._179_._peg_._773.

succinoglycan biosynthesis
- UDP-galactose + Undecaprenylphosphate ⇌ UMP + alpha-D-Galactosyl-diphosphoundecaprenol in the cytosol. UDP galactose:undecaprenyl-phosphate galactose phosphotransferase (EC 2.7.8.6), encoded by 1598_._179_._peg_._1847 or 1598_._179_._peg_._2046 or 1598_._179_._peg_._577.

Polycyclic aromatic hydrocarbon degradation
- H2O + NAD + 1-Hydroxy-2-naphthaldehyde ⇌ NADH + 2 H+ + 1-Hydroxy-2-naphthoate in the cytosol. rxn03921 (EC 1.2.1.-), encoded by 1598_._179_._peg_._830.
- H2O + NAD + o-Formylbenzoic acid ⇌ NADH + 2 H+ + Phthalate in the cytosol. 2-formylbenzoate:NAD+ oxidoreductase (EC 1.2.1.78), encoded by 1598_._179_._peg_._830.

Lysine degradation
- 2-Oxo-6-aminocaproate → H2O + H+ + delta1-Piperideine-2-carboxylate in the cytosol. 6-Amino-2-oxohexanoate cyclation, no gene assigned.
- H2O + NADP + Lysopine ⇌ NADPH + Pyruvate + L-Lysine + H+ in the cytosol. N2-(D-1-carboxylethyl)-L-lysine:NADP+ oxidoreductase (L-lysine-forming) (EC 1.5.1.16), encoded by 1598_._179_._peg_._1294 or 1598_._179_._peg_._974.

Chloroalkane and chloroalkene degradation
- NAD + trans-3-Chloro-2-propene-1-ol ⇌ NADH + H+ + 3-Chloroallyl aldehyde in the cytosol. trans-3-Chloro-2-propene-1-ol:NAD+ oxidoreductase (EC 1.1.1.1), encoded by 1598_._179_._peg_._1535 or 1598_._179_._peg_._2018 or 1598_._179_._peg_._686 or 1598_._179_._peg_._952.
- NAD + cis-3-Chloro-2-propene-1-ol ⇌ NADH + H+ + cis-3-Chloroallyl aldehyde in the cytosol. cis-3-Chloro-2-propene-1-ol:NAD+ oxidoreductase (EC 1.1.1.1), encoded by 1598_._179_._peg_._1535 or 1598_._179_._peg_._2018 or 1598_._179_._peg_._686 or 1598_._179_._peg_._952.

Flavone and flavonol biosynthesis
- S-Adenosyl-L-methionine + Apigenin ⇌ S-Adenosyl-homocysteine + H+ + Acacetin in the cytosol. S-Adenosyl-L-methionine:5,7,4'-trihydroxyflavone 4'-O-methyltransferase (EC 2.1.1.75), encoded by 1598_._179_._peg_._331.

rubber biosynthesis
- Isopentenyldiphosphate + Farnesyldiphosphate → PPi + H+ + trans,trans,cis-Geranylgeranyl diphosphate in the cytosol. Farnesyl diphosphate:Isopentenyl diphosphate farnesyl cistransferase (EC 2.5.1.-), encoded by 1598_._179_._peg_._276.

beta-Alanine metabolism
- beta-Alanyl-CoA ⇌ NH3 + Acrylyl-CoA in the cytosol. beta-alanyl-CoA ammonia-lyase (acryloyl-CoA-forming) (EC 4.3.1.6), encoded by 1598_._179_._peg_._181.
- L-Aspartate + H+ → CO2 + beta-Alanine in the cytosol. L-aspartate 1-carboxy-lyase (beta-alanine-forming) (EC 4.1.1.11, 4.1.1.15), encoded by 1598_._179_._peg_._489.

Nitrogen metabolism
- H2O + NADP + Nitrite ⇌ NADPH + H+ + Nitrate in the cytosol. nitrite:NADP+ oxidoreductase (EC 1.7.1.2, 1.7.1.3), encoded by 1598_._179_._peg_._871.

Glyoxylate and dicarboxylate metabolism
- NAD + Glycine + Tetrahydrofolate ⇌ NADH + CO2 + NH3 + 5-10-Methylenetetrahydrofolate in the cytosol. glycine synthase (EC 1.4.4.2, 1.8.1.4, 2.1.2.10), encoded by 1598_._179_._peg_._345.
- H+ + Hydroxypyruvate ⇌ CO2 + Glycolaldehyde in the cytosol. hydroxypyruvate carboxy-lyase (glycolaldehyde-forming) (EC 4.1.1.40), encoded by 1598_._179_._peg_._1207 or 1598_._179_._peg_._1208.

sophoraflavanone G biosynthesis
- DMAPP + Leachianone G ⇌ PPi + H+ + Sophoraflavanone G in the cytosol. dimethylallyl-diphosphate:leachianone-G 2''-dimethylallyltransferase (EC 2.5.1.71), encoded by 1598_._179_._peg_._1666.

heterolactic fermentation
- NAD + 6-Phospho-D-gluconate ⇌ NADH + CO2 + D-Ribulose5-phosphate in the cytosol. rxn11040 (EC 1.1.1.343, 1.1.1.44), encoded by 1598_._179_._peg_._1881.

ATP biosynthesis
- ADP [cytosol] + Phosphate [cytosol] + 4 H+ [extracellular] ⇌ H2O [cytosol] + ATP [cytosol] + 3 H+ [cytosol]. F(1)-ATPase (EC 3.6.3.14, 7.1.2.2), encoded by 1598_._179_._peg_._456 and 1598_._179_._peg_._457 and 1598_._179_._peg_._458 and 1598_._179_._peg_._459.

D-Alanine metabolism
- L-Alanine ⇌ D-Alanine in the cytosol. alanine racemase (EC 5.1.1.1), encoded by 1598_._179_._peg_._1351 or 1598_._179_._peg_._911.
- ATP + 2 D-Alanine → ADP + Phosphate + H+ + Ala-Ala in the cytosol. D-AlanineD-Alanine ligase (ADP-forming) (EC 6.3.2.4), no gene assigned.

Citrate cycle (TCA cycle)
- L-Malate ⇌ H2O + Fumarate in the cytosol. (S)-malate hydro-lyase (fumarate-forming) (EC 4.2.1.2), encoded by 1598_._179_._peg_._2014.

Lipopolysaccharide biosynthesis
- CTP + KDO → PPi + H+ + CMP-KDO in the cytosol. CTP:3-deoxy-D-manno-octulosonate cytidylyltransferase (EC 2.7.7.38), encoded by 1598_._179_._peg_._275.

superpathway of methylglyoxal degradation
- D-Lactate + Ubiquinone-8 → Pyruvate + Ubiquinol-8 in the cytosol. D-lactate dehydrogenase (EC 1.1.-.-, 1.1.2.4, 1.1.5.-), encoded by 1598_._179_._peg_._1309 or 1598_._179_._peg_._1864 or 1598_._179_._peg_._281 or 1598_._179_._peg_._720.

aerobic respiration I (cytochrome c)
- NADH + H+ + Ubiquinone-8 → NAD + Ubiquinol-8 in the cytosol. dihydronicotinamide adenine dinucleotide-coenzyme Q reductase (EC 1.6.5.2, 1.6.5.3, 1.6.5.9), encoded by 1598_._179_._peg_._500.

dibenzothiophene desulfurization
- H2O + 2'-Hydroxybiphenyl-2-sulfinate ⇌ Sulfite + 2-Biphenylol in the cytosol. 2'-hydroxybiphenyl-2-sulfinate sulfohydrolase (EC 3.13.1.3), encoded by 1598_._179_._peg_._882.

lactose degradation II
- H2O + 3-Ketolactose ⇌ beta-D-Glucose + 3-Keto-beta-D-galactose in the cytosol. 3-Ketolactose galactohydrolase (EC 3.2.1.23), encoded by 1598_._179_._peg_._1961.

Toluene degradation
- NAD + (Hydroxymethylphenyl)succinyl-CoA ⇌ NADH + H+ + Benzoylsuccinyl-CoA in the cytosol. (3S)-3-Hydroxyacyl-CoA:NAD+ oxidoreductase (EC 1.1.1.35), encoded by 1598_._179_._peg_._305.

Carotenoid biosynthesis
- Violaxanthin ⇌ Neoxanthin in the cytosol. violaxanthin-neoxanthin isomerase (epoxide-opening) (EC 5.3.99.9), encoded by 1598_._179_._peg_._348 or 1598_._179_._peg_._920.
- 9'-cis-Neoxanthin ⇌ 9-cis-Violaxanthin in the cytosol. violaxanthin-neoxanthin isomerase (epoxide-opening) (EC 5.3.99.9), encoded by 1598_._179_._peg_._348 or 1598_._179_._peg_._920.

Cyanoamino acid metabolism
- (Z)-Phenylacetaldehyde oxime ⇌ H2O + Benzyl cyanide in the cytosol. (Z)-phenylacetaldehyde-oxime hydro-lyase (EC 4.99.1.7), encoded by 1598_._179_._peg_._1351.

Metabolism of xenobiotics by cytochrome P450
- NADH + H+ + Chloral hydrate ⇌ H2O + NAD + Trichloroethanol in the cytosol. Trichloroethanol:NAD+ oxidoreductase (EC 1.1.1.1), encoded by 1598_._179_._peg_._1535 or 1598_._179_._peg_._2018 or 1598_._179_._peg_._686 or 1598_._179_._peg_._952.

Glycosphingolipid biosynthesis - ganglio series
- CMP-N-acetylneuraminate + GM3 ⇌ CMP + H+ + GD3 in the cytosol. CMP-N-acetylneuraminate:alpha-N-acetylneuraminyl-2,3-beta-D-galactoside alpha-2,8-N-acetylneuraminyltransferase (EC 2.4.99.8), encoded by 1598_._179_._peg_._1046.
- H2O + GM1 ⇌ Galactose + GM2 in the cytosol. D-Galactosyl-N-acetyl-D-galactosaminyl-(N-acetylneuraminyl)-D- galactosyl-D-glucosylceramide galactohydrolase (EC 3.2.1.23), encoded by 1598_._179_._peg_._1961.

Zeatin biosynthesis
- ATP + DMAPP ⇌ PPi + H+ + Isopentenyl-ATP in the cytosol. 2-Isopentenyl-diphosphate:ATP delta2-isopentenyltransferase (EC 2.5.1.-, 2.5.1.112), encoded by 1598_._179_._peg_._1454.
- ADP + DMAPP ⇌ PPi + H+ + Isopentenyl-ADP in the cytosol. 2-Isopentenyl-diphosphate:ADP delta2-isopentenyltransferase (EC 2.5.1.-, 2.5.1.112), encoded by 1598_._179_._peg_._1454.

L-lysine biosynthesis V
- NADPH + H+ + N2-Acetyl-L-aminoadipyl-delta-phosphate → NADP + Phosphate + N2-Acetyl-L-aminoadipate semialdehyde in the cytosol. rxn04658 (EC 1.2.1.-), encoded by 1598_._179_._peg_._830.

Drug metabolism - other enzymes
- PRPP + 5-FU ⇌ PPi + 5-Fluorouridine monophosphate in the cytosol. 5-fluorouridine monophosphate:diphosphate phospho-alpha-D-ribosyl-transferase (EC 2.4.2.10), encoded by 1598_._179_._peg_._343.
- H2O + H+ + 5'-Deoxy-5-fluorocytidine ⇌ NH3 + Doxifluridine in the cytosol. 5'-deoxy-5-fluorocytidine aminohydrolase (EC 3.5.4.5), encoded by 1598_._179_._peg_._1043.

Styrene degradation
- H2O + Acrylamide → NH3 + Acrylate in the cytosol. AMID5 (EC 3.5.1.4), encoded by 1598_._179_._peg_._977.

C5-Branched dibasic acid metabolism
- CO2 + 2-Oxobutyrate ⇌ H+ + Methyloxaloacetate in the cytosol. methyloxaloacetate carboxy-lyase (2-oxobutanoate-forming) (EC 4.1.1.3), encoded by 1598_._179_._peg_._63.

Tyrosine metabolism
- NAD + 3,4-Dihydroxyphenylethyleneglycol ⇌ NADH + H+ + 3,4-Dihydroxymandelaldehyde in the cytosol. 3,4-Dihydroxyphenylethyleneglycol:NAD+ oxidoreductase (EC 1.1.1.1), encoded by 1598_._179_._peg_._1535 or 1598_._179_._peg_._2018 or 1598_._179_._peg_._686 or 1598_._179_._peg_._952.

sedoheptulose bisphosphate bypass
- ATP + Sedoheptulose7-phosphate ⇌ ADP + H+ + Sedoheptulose 1,7-bisphosphate in the cytosol. ATP:Sedoheptulose 7-phosphate 1-phosphotransferase (EC 2.7.1.11), encoded by 1598_._179_._peg_._1469 or 1598_._179_._peg_._1538.

pentose phosphate pathway (oxidative branch) I
- NADP + D-glucose-6-phosphate ⇌ NADPH + H+ + 6-phospho-D-glucono-1-5-lactone in the cytosol. D-glucose-6-phosphate:NADP+ 1-oxidoreductase (EC 1.1.1.363, 1.1.1.49), encoded by 1598_._179_._peg_._1880.

2'-deoxymugineic acid phytosiderophore biosynthesis
- 3 S-Adenosyl-L-methionine ⇌ 4 H+ + 3 5-Methylthioadenosine + Nicotianamine in the cytosol. S-adenosyl-L-methionine:S-adenosyl-L-methionine 3-amino-3-carboxypropyltransferase (EC 2.5.1.43), encoded by 1598_._179_._peg_._1905.

superpathway of pentose and pentitol degradation
- D-Arabinonate ⇌ H2O + 2-Dehydro-3-deoxy-D-xylonate in the cytosol. D-Arabinonate hydro-lyase (EC 4.2.1.5), encoded by 1598_._179_._peg_._645.

enterobacterial common antigen biosynthesis
- UDP-N-acetylglucosamine + Undecaprenylphosphate → UMP + Undecaprenyl diphospho N-acetyl-glucosamine in the cytosol. UDP-N-acetyl-D-glucosamine:undecaprenyl-phosphate N-acetyl-D-glucosamine phosphotransferase (EC 2.7.8.33), no gene assigned.

L-isoleucine degradation I
- NAD + CoA + 3MOP → NADH + CO2 + 2-Methylbutyryl-CoA in the cytosol. (S)-3-methyl-2-oxopentanoate:NAD+ 2-oxidoreductase (CoA-methylbutanoylating) (EC 1.2.1.-, 1.2.1.25), no gene assigned.

heptadecane biosynthesis
- ATP + ocdca + ACP → PPi + AMP + 2 H+ + Octadecanoyl-ACP in the cytosol. stearate-[acyl-carrier-protein] ligase (EC 6.2.1.20), no gene assigned.

poly(ribitol phosphate) wall teichoic acid biosynthesis I (B. subtilis)
- UDP-N-acetyl-D-mannosamine + Undecaprenyl diphospho N-acetyl-glucosamine → UDP + N-Acetyl-beta-D-mannosaminyl-1,4-N-acetyl-D- glucosaminyldiphosphoundecaprenol in the cytosol. UDP-N-acetyl-D-mannosamine:N-acetyl-beta-D-glucosaminyldiphosphoundecaprenol beta-1,4-N-acetylmannosaminyltransferase (EC 2.4.1.187), no gene assigned.